Carbon metabolism - Denitratisoma sp. DHT3
KEGG pathway deni01200
Organism: Denitratisoma sp. DHT3 (Prokaryotes > Bacteria > Betaproteobacteria > Denitratisoma)
Projected from a reference pathway through KEGG orthologs, so not all of it need apply to this organism.
Only part of this genome's gene assignments is listed here.
Class: Pathway map

[Glycolysis, core module involving three-carbon compounds (module M00002, complete in this genome)]
1. Glycerone phosphate <=> D-Glyceraldehyde 3-phosphate. Reaction R01015.
2. D-Glyceraldehyde 3-phosphate <=> 3-Phospho-D-glyceroyl phosphate. D-Glyceraldehyde 3-phosphate + Orthophosphate + NAD+ <=> 3-Phospho-D-glyceroyl phosphate + NADH + H+ (R01061, EC 1.2.1.12). Catalysed by glyceraldehyde 3-phosphate dehydrogenase (phosphorylating): gap (B9N43_15425), gap (B9N43_16390).
3. 3-Phospho-D-glyceroyl phosphate <=> 3-Phospho-D-glycerate. ATP + 3-Phospho-D-glycerate <=> ADP + 3-Phospho-D-glyceroyl phosphate (R01512, EC 2.7.2.3). Catalysed by phosphoglycerate kinase: pgk (B9N43_15430).
4. 3-Phospho-D-glycerate <=> 2-Phospho-D-glycerate. 2-Phospho-D-glycerate <=> 3-Phospho-D-glycerate (R01518, EC 5.4.2.11). Catalysed by 2,3-bisphosphoglycerate-dependent phosphoglycerate mutase: gpmA (B9N43_10915).
5. 2-Phospho-D-glycerate <=> Phosphoenolpyruvate. Reaction R00658.
6. Phosphoenolpyruvate => Pyruvate. ATP + Pyruvate <=> ADP + Phosphoenolpyruvate (R00200, EC 2.7.1.40). Catalysed by pyruvate kinase: pyk (B9N43_15435).

[Glycine cleavage system (module M00621, complete in this genome)]
1. Glycine + Lipoylprotein <=> [Protein]-S8-aminomethyldihydrolipoyllysine + CO2 (R03425, EC 1.4.4.2). Catalysed by glycine cleavage system P protein (glycine dehydrogenase): gcvP (B9N43_05755).
2. [Protein]-S8-aminomethyldihydrolipoyllysine + Tetrahydrofolate <=> Dihydrolipoylprotein + 5,10-Methylenetetrahydrofolate + Ammonia (R04125, EC 2.1.2.10). Catalysed by glycine cleavage system T protein (aminomethyltransferase): gcvT (B9N43_05745).
3. Dihydrolipoylprotein => Lipoylprotein. Dihydrolipoylprotein + NAD+ <=> Lipoylprotein + NADH + H+ (R03815, EC 1.8.1.4). Catalysed by dihydrolipoyl dehydrogenase: lpdA (B9N43_01520), lpdA (B9N43_03830).
4. From the substrate of step 2: Glycine + Tetrahydrofolate => Ammonia + 5,10-Methylenetetrahydrofolate. Glycine + Tetrahydrofolate + NAD+ <=> 5,10-Methylenetetrahydrofolate + Ammonia + CO2 + NADH + H+ (R01221, EC 1.4.1.27). Catalysed by glycine cleavage system P protein (glycine dehydrogenase): gcvP; dihydrolipoyl dehydrogenase: lpdA; glycine cleavage system T protein (aminomethyltransferase): gcvT.

[Cysteine biosynthesis, serine => cysteine (module M00021, complete in this genome)]
1. L-Serine => O-Acetyl-L-serine. L-Serine + Acetyl-CoA <=> O-Acetyl-L-serine + CoA (R00586, EC 2.3.1.30). Catalysed by serine O-acetyltransferase: cysE (B9N43_00345).
2. O-Acetyl-L-serine + Hydrogen sulfide => L-Cysteine. O-Acetyl-L-serine + Hydrogen sulfide <=> L-Cysteine + Acetate (R00897, EC 2.5.1.47). Catalysed by cysteine synthase: cysK (B9N43_00980).

[Further reactions]
  Acetyl-CoA => Malonyl-CoA. ATP + Acetyl-CoA + HCO3- <=> ADP + Orthophosphate + Malonyl-CoA (R00742, EC 6.4.1.2). Catalysed by acetyl-CoA carboxylase, biotin carboxylase subunit: accC (B9N43_13020); acetyl-CoA carboxylase biotin carboxyl carrier protein: accB (B9N43_13015).
  3-Hydroxypropionyl-CoA => Propenoyl-CoA. 3-Hydroxypropionyl-CoA <=> Propenoyl-CoA + H2O (R03045, EC 4.2.1.17). Catalysed by 3-hydroxyacyl-CoA dehydrogenase / enoyl-CoA hydratase / 3-hydroxybutyryl-CoA epimerase: B9N43_04725.
  Propanoyl-CoA => (S)-Methylmalonyl-CoA. ATP + Propanoyl-CoA + HCO3- <=> ADP + Orthophosphate + (S)-Methylmalonyl-CoA (R01859, EC 6.4.1.3). Catalysed by propionyl-CoA carboxylase alpha subunit: accC (B9N43_11240).
  (R)-Methylmalonyl-CoA <=> Succinyl-CoA (R00833, EC 5.4.99.2). Catalysed by methylmalonyl-CoA mutase: B9N43_11225.
  Succinate <=> Fumarate. Quinone + Succinate <=> Hydroquinone + Fumarate (R02164, EC 1.3.5.1). Catalysed by succinate dehydrogenase flavoprotein subunit: sdhA (B9N43_03860); succinate dehydrogenase iron-sulfur subunit: sdhB (B9N43_03855), sdhB (B9N43_04235); succinate dehydrogenase cytochrome b subunit: sdhC (B9N43_03870), sdhC (B9N43_04225); succinate dehydrogenase membrane anchor subunit: sdhD (B9N43_03865), sdhD (B9N43_04230).
  Fumarate <=> (S)-Malate. (S)-Malate <=> Fumarate + H2O (R01082, EC 4.2.1.2). Catalysed by fumarate hydratase, class II: fumC (B9N43_05180).
  Crotonoyl-CoA <=> (S)-3-Hydroxybutanoyl-CoA. (S)-3-Hydroxybutanoyl-CoA <=> Crotonoyl-CoA + H2O (R03026, EC 4.2.1.17). Catalysed by 3-hydroxyacyl-CoA dehydrogenase / enoyl-CoA hydratase / 3-hydroxybutyryl-CoA epimerase: B9N43_04725.
  (S)-3-Hydroxybutanoyl-CoA <=> Acetoacetyl-CoA. (S)-3-Hydroxybutanoyl-CoA + NAD+ <=> Acetoacetyl-CoA + NADH + H+ (R01975, EC 1.1.1.35). Catalysed by 3-hydroxyacyl-CoA dehydrogenase / enoyl-CoA hydratase / 3-hydroxybutyryl-CoA epimerase: B9N43_04725.
  Acetoacetyl-CoA <=> Acetyl-CoA. 2 Acetyl-CoA <=> CoA + Acetoacetyl-CoA (R00238, EC 2.3.1.9). Catalysed by acetyl-CoA C-acetyltransferase: B9N43_04730.
  Acetyl-CoA <=> Pyruvate. 2 Reduced ferredoxin + Acetyl-CoA + CO2 + 2 H+ <=> 2 Oxidized ferredoxin + Pyruvate + CoA (R01196, EC 1.2.7.1). Catalysed by pyruvate ferredoxin oxidoreductase alpha subunit: porA (B9N43_01495).
  Succinate <=> Succinyl-CoA. ATP + Succinate + CoA <=> ADP + Orthophosphate + Succinyl-CoA (R00405, EC 6.2.1.5). Catalysed by succinyl-CoA synthetase alpha subunit: B9N43_01540.
  D-Fructose 1,6-bisphosphate => D-Fructose 6-phosphate. D-Fructose 1,6-bisphosphate + H2O <=> D-Fructose 6-phosphate + Orthophosphate (R00762, EC 3.1.3.11). Catalysed by fructose-1,6-bisphosphatase I: B9N43_01405.
  D-Fructose 6-phosphate + D-Glyceraldehyde 3-phosphate <=> D-Erythrose 4-phosphate + D-Xylulose 5-phosphate (R01067, EC 2.2.1.1). Catalysed by transketolase: tkt (B9N43_15420).
  Sedoheptulose 7-phosphate + D-Glyceraldehyde 3-phosphate <=> D-Ribose 5-phosphate + D-Xylulose 5-phosphate (R01641, EC 2.2.1.1). Catalysed by transketolase: tkt.
  Pyruvate => Oxaloacetate. ATP + Pyruvate + HCO3- <=> ADP + Orthophosphate + Oxaloacetate (R00344, EC 6.4.1.1). Catalysed by pyruvate carboxylase: B9N43_02515.
  alpha-D-Glucose => alpha-D-Glucose 6-phosphate. ATP + alpha-D-Glucose <=> ADP + alpha-D-Glucose 6-phosphate (R01786, EC 2.7.1.2). Catalysed by glucokinase: glk (B9N43_14485).
  Glyoxylate + L-Glutamate => 2-Oxoglutarate + Glycine. Glycine + 2-Oxoglutarate <=> Glyoxylate + L-Glutamate (R00372, EC 2.6.1.44). Catalysed by alanine-glyoxylate transaminase / serine-glyoxylate transaminase / serine-pyruvate transaminase: B9N43_12080.
  Glyoxylate => Glycine. L-Alanine + Glyoxylate <=> Pyruvate + Glycine (R00369, EC 2.6.1.44). Catalysed by alanine-glyoxylate transaminase / serine-glyoxylate transaminase / serine-pyruvate transaminase: B9N43_12080.
  Glycine => L-Serine. 5,10-Methylenetetrahydrofolate + Glycine + H2O <=> Tetrahydrofolate + L-Serine (R00945, EC 2.1.2.1). Catalysed by glycine hydroxymethyltransferase: glyA (B9N43_09610), glyA (B9N43_10330), glyA (B9N43_14530).
  L-Serine + Glyoxylate <=> Hydroxypyruvate + Glycine (R00588, EC 2.6.1.45). Catalysed by alanine-glyoxylate transaminase / serine-glyoxylate transaminase / serine-pyruvate transaminase: B9N43_12080.
  5,10-Methylenetetrahydromethanopterin => 5-Methyl-5,6,7,8-tetrahydromethanopterin. 5,10-Methylenetetrahydromethanopterin + Reduced coenzyme F420 <=> 5-Methyl-5,6,7,8-tetrahydromethanopterin + Coenzyme F420 (R04464, EC 1.5.98.2). Catalysed by 5,10-methylenetetrahydromethanopterin reductase: B9N43_02520.
  Acetate => Acetyl-CoA. ATP + Acetate + CoA <=> AMP + Diphosphate + Acetyl-CoA (R00235, EC 6.2.1.1). Catalysed by acetyl-CoA synthetase: acs (B9N43_01840).
  5,10-Methylenetetrahydrofolate => 5-Methyltetrahydrofolate. 5-Methyltetrahydrofolate + NAD+ <=> 5,10-Methylenetetrahydrofolate + NADH + H+ (R07168, EC 1.5.1.54). Catalysed by methylenetetrahydrofolate reductase (NADH): metF (B9N43_10405), metF (B9N43_15000).
  Methylamine => 2-(Methylthio)ethanesulfonate. Methylamine + Coenzyme M <=> Ammonia + 2-(Methylthio)ethanesulfonate (R09998, EC 2.1.1.248). Catalysed by methylamine---corrinoid protein Co-methyltransferase: B9N43_10325.
  Oxaloacetate + Acetyl-CoA <=> Citrate. Citrate + CoA <=> Acetyl-CoA + H2O + Oxaloacetate (R00351, EC 2.3.3.1). Catalysed by citrate synthase: gltA (B9N43_03845).
  Pyruvate => Acetyl-CoA. Pyruvate + CoA + NAD+ <=> Acetyl-CoA + CO2 + NADH + H+ (R00209, EC 1.2.1.104). Catalysed by pyruvate dehydrogenase E1 component: aceE (B9N43_01505); dihydrolipoyl dehydrogenase: lpdA.
  2-Oxoglutarate => Succinyl-CoA. 2-Oxoglutarate + CoA + NAD+ <=> Succinyl-CoA + CO2 + NADH + H+ (R08549, EC 1.2.1.105). Catalysed by dihydrolipoyl dehydrogenase: lpdA; 2-oxoglutarate dehydrogenase E2 component (dihydrolipoamide succinyltransferase): B9N43_03835.
  L-Serine => Ammonia + Pyruvate. L-Serine <=> Pyruvate + Ammonia (R00220, EC 4.3.1.19). Catalysed by threonine dehydratase: ilvA (B9N43_13690).
  Formate => CO2. Formate + NAD+ <=> H+ + CO2 + NADH (R00519, EC 1.17.1.9). Catalysed by formate dehydrogenase major subunit: fdnG (B9N43_05230); formate dehydrogenase iron-sulfur subunit: fdxH (B9N43_05225).

[Modules complete in this genome]
  Cysteine biosynthesis, serine => cysteine (M00021)
  Citrate cycle, second carbon oxidation, 2-oxoglutarate => oxaloacetate (M00011)
  Glyoxylate cycle (M00012)
  Glycolysis, core module involving three-carbon compounds (M00002)
  Glycolysis (Embden-Meyerhof pathway), glucose => pyruvate (M00001)
  Glycine cleavage system (M00621)
